AGORA2 Campylobacter jejuni subsp jejuni 60004: Pentose and glucuronate interconversions
Organism: Campylobacter jejuni subsp jejuni 60004
6 reactions and 8 genes.

reaction | equation | compartment | EC | gene rule | PMID
arabinose-5-phosphate isomerase | D-ribulose 5-phosphate(2-) ⇌ D-Arabinose 5-phosphate | cytosol | 5.3.1.13 | CJE11_RS06790 | -
altronate hydrolase | D-Altronate → 2-Dehydro-3-deoxy-D-gluconate + H2O | cytosol | 4.2.1.7 | WP_002779462.1 or WP_002874339.1 | -
2-dehydro-3-deoxygluconokinase | 2-Dehydro-3-deoxy-D-gluconate + ATP → 2-Dehydro-3-deoxy-D-gluconate 6-phosphate + ADP + H+ | cytosol | 2.7.1.178, 2.7.1.45 | CJE11_RS08325 | -
D ribose aldose ketose isomerase | D-ribose ⇌ D-ribulose | cytosol | - | CJE11_RS03705 | -
L-ribulose-5-phosphate 3-epimerase | L-Ribulose 5-phosphate ⇌ L-Xylulose 5-phosphate | cytosol | 5.1.3.22, 5.-.-.- | 889217.3.763_38.peg | -
xylose isomerase | aldehydo-D-xylose ⇌ D-xylulose | cytosol | 5.3.1.5 | CJE11_RS07185 or WP_002874121.1 | -